One subsystem of iPfu, Genome-scale metabolic model of Pyrococcus furiosus Strain DSM 3638 (zhanglab/GEM-iPfu), a genome-scale metabolic model of an organism or community that the file does not name: 3 reactions and 3 genes.

reaction | equation | compartment | EC | gene rule | PMID
trans-3-Chloro-2-propene-1-ol:NAD+ oxidoreductase | NAD + trans-3-Chloro-2-propene-1-ol -> NADH + Proton (H+) + trans-3-Chloroallyl aldehyde | cytosol | 1.1.1.1 | PF0608 and PF0075 | -
cis-3-chloro-2-propene-1-ol:NAD+ oxidoreductase | NAD + cis-3-Chloro-2-propene-1-ol -> NADH + Proton (H+) + cis-3-Chloroallyl aldehyde | cytosol | 1.1.1.1 | PF0608 and PF0075 | -
Chloroacetic acid halidohydrolase | H2O + Chloroacetic acid -> Glycolate + Hydrochloric acid | cytosol | 3.8.1.2, 3.8.1.3 | PF0463 | -

Subsystem: "Chloroalkane and chloroalkene degradation"